A KEGG organism pathway
Organism: Bacillus sp. OxB-1 (Prokaryotes > Bacteria > Bacilli > Bacillus)
Projected from a reference pathway through KEGG orthologs, so not all of it need apply to this organism.

Reactions:
L-Glutamate => L-Glutamyl 5-phosphate. ATP + L-Glutamate <=> ADP + L-Glutamyl 5-phosphate (R00239, EC 2.7.2.11). Catalysed by glutamate 5-kinase: OXB_3068.
L-Glutamyl 5-phosphate => L-Glutamate 5-semialdehyde. L-Glutamate 5-semialdehyde + Orthophosphate + NADP+ <=> L-Glutamyl 5-phosphate + NADPH + H+ (R03313, EC 1.2.1.41). Catalysed by glutamate-5-semialdehyde dehydrogenase: OXB_3067.

The pathway described above: Carbapenem biosynthesis - Bacillus sp. OxB-1
KEGG pathway baco00332
Class: Metabolism > Biosynthesis of other secondary metabolites

Carbapenems are broad-spectrum beta-lactam antibiotics, which are often considered as the antibiotics of last resort. A naturally occurring carbapenem, thienamycin, was first discovered in Streptomyces cattleya. This diagram shows how a simple carbapenem, carbapenem-3-carboxylate, is synthesized from malonyl-CoA and pyrroline-5-carboxylate. For structurally complex carbapenems, such as thienamycin, olivanic acid, epi-thienamycin and carbapenems of the OA-6129 group, uncertainty remains about the mechanism and timing for the inversion of the C-5 carbapenam bridgehead, the desaturation of the C-2/C-3 bond and the attachment of the C-2 and C-6 side chains.
